Pathway: Arginine and proline metabolism - Hydrogenobaculum sp. HO
KEGG pathway hho00330
Organism: Hydrogenobaculum sp. HO (Prokaryotes > Bacteria > Aquificota > Hydrogenobaculum)
The steps and any description are KEGG's general ones. This genome's genes are matched to them by orthology.
Class: Metabolism > Amino acid metabolism

Proline biosynthesis, glutamate => proline (module M00015, complete in this genome):
1) L-Glutamate => L-Glutamyl 5-phosphate. ATP + L-Glutamate <=> ADP + L-Glutamyl 5-phosphate (R00239, EC 2.7.2.11). Catalysed by glutamate 5-kinase: HydHO_0452.
2) L-Glutamyl 5-phosphate => L-Glutamate 5-semialdehyde. L-Glutamate 5-semialdehyde + Orthophosphate + NADP+ <=> L-Glutamyl 5-phosphate + NADPH + H+ (R03313, EC 1.2.1.41). Catalysed by glutamate-5-semialdehyde dehydrogenase: HydHO_0678.
3) L-Glutamate 5-semialdehyde <=> (S)-1-Pyrroline-5-carboxylate. L-Glutamate 5-semialdehyde <=> (S)-1-Pyrroline-5-carboxylate + H2O (R03314). Non-enzymatic.
4) (S)-1-Pyrroline-5-carboxylate <=> L-Proline. L-Proline + NADP+ <=> (S)-1-Pyrroline-5-carboxylate + NADPH + H+ (R01251, EC 1.5.1.2). Catalysed by pyrroline-5-carboxylate reductase: HydHO_0777.

Polyamine biosynthesis, arginine => agmatine => putrescine => spermidine (module M00133, partly present):
1) L-Arginine => Agmatine. Reaction R00566. No gene is listed for this step.
2) Agmatine => Putrescine. Reaction R01157. No gene is listed for this step.
3) New starting compound: S-Adenosyl-L-methionine => S-Adenosylmethioninamine. S-Adenosyl-L-methionine + H+ <=> S-Adenosylmethioninamine + CO2 (R00178, EC 4.1.1.50). Catalysed by S-adenosylmethionine decarboxylase: HydHO_0080.
4) S-Adenosylmethioninamine + Putrescine => Spermidine. S-Adenosylmethioninamine + Putrescine <=> 5'-Methylthioadenosine + Spermidine (R01920, EC 2.5.1.16). Catalysed by spermidine synthase: HydHO_0882.

Further reactions:
- (S)-1-Pyrroline-5-carboxylate <=> L-Proline. L-Proline + NAD+ <=> (S)-1-Pyrroline-5-carboxylate + NADH + H+ (R01248, EC 1.5.1.2). Catalysed by pyrroline-5-carboxylate reductase: HydHO_0777.
- L-Ornithine => Putrescine. L-Ornithine <=> Putrescine + CO2 (R00670, EC 4.1.1.17). Catalysed by ornithine decarboxylase: HydHO_1479.
- L-1-Pyrroline-3-hydroxy-5-carboxylate => Hydroxyproline. Hydroxyproline + NAD+ <=> L-1-Pyrroline-3-hydroxy-5-carboxylate + NADH + H+ (R03291, EC 1.5.1.2). Catalysed by pyrroline-5-carboxylate reductase: HydHO_0777.
- L-1-Pyrroline-3-hydroxy-5-carboxylate => Hydroxyproline. Hydroxyproline + NADP+ <=> L-1-Pyrroline-3-hydroxy-5-carboxylate + NADPH + H+ (R03293, EC 1.5.1.2). Catalysed by pyrroline-5-carboxylate reductase: HydHO_0777.
- L-erythro-4-Hydroxyglutamate => (4R)-4-Hydroxy-2-oxoglutarate. L-erythro-4-Hydroxyglutamate + 2-Oxoglutarate <=> (4R)-4-Hydroxy-2-oxoglutarate + L-Glutamate (R05052, EC 2.6.1.1). Catalysed by aspartate aminotransferase: HydHO_0419.

Modules complete in this genome:
- Proline biosynthesis, glutamate => proline (M00015)
